AGORA2 Streptococcus agalactiae STIR CD 21: Histidine metabolism
Organism: Streptococcus agalactiae STIR CD 21
13 reactions and 5 genes.

reaction | equation | compartment | EC | gene rule | PMID
ATPPRT: ATP phosphoribosyltransferase | ATP + 5-Phospho-alpha-D-ribose 1-diphosphate -> Diphosphate + 1-(5-Phosphoribosyl)-ATP | cytosol | 2.4.2.17 | - | -
PRATPP: phosphoribosyl-ATP pyrophosphatase | H2O + 1-(5-Phosphoribosyl)-ATP -> H+ + Diphosphate + 1-(5-Phosphoribosyl)-AMP | cytosol | 3.6.1.31 | - | -
PRAMPC: phosphoribosyl-AMP cyclohydrolase | H2O + 1-(5-Phosphoribosyl)-AMP -> 1-(5-Phosphoribosyl)-5-[(5-phosphoribosylamino)methylideneamino]imidazole-4-carboxamide | cytosol | 3.5.4.19 | - | -
PRMICI: 1-(5-phosphoribosyl)-5-[(5-phosphoribosylamino)methylideneamino)imidazole-4-carboxamide isomerase | 1-(5-Phosphoribosyl)-5-[(5-phosphoribosylamino)methylideneamino]imidazole-4-carboxamide <-> 5-[(5-phospho-1-deoxyribulos-1-ylamino)methylideneamino]-1-(5-phosphoribosyl)imidazole-4-carboxamide | cytosol | 5.3.1.16 | - | -
IG3PS: Imidazole-glycerol-3-phosphate synthase | L-glutamine + 5-[(5-phospho-1-deoxyribulos-1-ylamino)methylideneamino]-1-(5-phosphoribosyl)imidazole-4-carboxamide -> 5-Amino-1-(5-Phospho-D-ribosyl)imidazole-4-carboxamide + D-erythro-1-(Imidazol-4-yl)glycerol 3-phosphate + L-glutamate + H+ | cytosol | 2.4.2.- | - | -
IGPDH: imidazoleglycerol-phosphate dehydratase | D-erythro-1-(Imidazol-4-yl)glycerol 3-phosphate -> H2O + 3-(Imidazol-4-yl)-2-oxopropyl phosphate | cytosol | 4.2.1.19 | - | -
HSTPTr: Histidinol-phosphate aminotransferase (EC 2.6.1.9) | 2-Oxoglutarate + L-Histidinol phosphate <-> L-glutamate + 3-(Imidazol-4-yl)-2-oxopropyl phosphate | cytosol | 2.6.1.9 | - | -
FGLU: formimidoylglutamase | N-Formimidoyl-L-glutamate + H2O + H+ -> Formamide + L-glutamate | cytosol | 3.5.3.8 | SAG0125_RS116475 | -
HISTP: histidinol-phosphatase | H2O + L-Histidinol phosphate -> L-Histidinol + phosphate | cytosol | 3.1.3.15 | - | -
HISTD: histidinol dehydrogenase | H2O + L-Histidinol + 2 NAD+ -> 3 H+ + L-histidine + 2 NADH | cytosol | 1.1.1.23 | - | -
HISDC: Histidine Decarboxylase | H+ + L-histidine -> CO2 + Histamine | cytosol | 4.1.1.22, 4.1.1.28 | WP_000019270.1 or SAG0125_RS118405 | -
IMACTD: Imidazole Acetaldeyde Dehydrogenase | H2O + imidazole-4-acetaldehyde + NAD+ -> 2 H+ + imidazol-4-ylacetate + NADH | cytosol | 1.2.1.3 | WP_000323650.1 | -
NFASPAH: N-Formyl-L-aspartate amidohydrolase | H2O + N-Formyl-L-aspartate <-> L-aspartate + Formate | cytosol | - | SAG0125_RS120370 | -